# De Novo Triacylglycerol Biosynthesis TG(20:2(11Z,14Z)/22:4(7Z,10Z,13Z,16Z)/22:6(4Z,7Z,10Z,13Z,16Z,19Z)) (SMP0034795, PW035697)

Organism: Homo sapiens
Category: Metabolic

## Description
A triglyceride (TG, triacylglycerol, TAG, or triacylglyceride) is an ester derived from glycerol and three fatty acids. Triglycerides are the main constituents of body fat in humans and other animals, as well as vegetable fat. They are also present in the blood to enable the bidirectional transference of adipose fat and blood glucose from the liver, and are a major component of human skin oils. (Wikipedia) De novo biosynthesis of triglycerides is also known as the phosphatidic acid pathway, and it is mainly associated with the liver and adipose tissue. All membrane-localized enzymes are coloured dark green in the image. First, dihydroxyacetone phosphate (or glycerone phosphate) from glycolysis is used by the cytosolic enzyme glycerol-3-phosphate dehydrogenase [NAD(+)] to synthesize sn-glycerol 3-phosphate. Second, the mitochondrial outer membrane enzyme glycerol-3-phosphate acyltransferase esterifies an acyl-group to the sn-1 position of sn-glycerol 3-phosphate to form 1-acyl-sn-glycerol 3-phosphate (lysophosphatidic acid or LPA). The next three steps are localized to the endoplasmic reticulum membrane. The enzyme 1-acyl-sn-glycerol-3-phosphate acyltransferase converts LPA into phosphatidic acid (1,2-diacyl-sn-glycerol 3-phosphate) by esterifying an acyl-group to the sn-2 position of the glycerol backbone. Next, magnesium-dependent phosphatidate phosphatase catalyzes the conversion of phosphatidic acid into diacylglycerol. Last, the enzyme diacylglycerol O-acyltransferase synthesizes triacylglycerol from diacylglycerol and a fatty acyl-CoA.

## Reactions and transport
1. NADH + Dihydroxyacetone phosphate + Hydrogen Ion => NAD + Glycerol 3-phosphate; catalyst: Glycerol-3-phosphate dehydrogenase [NAD(+)], cytoplasmic (GPD1)
2. Eicosadienoyl-CoA + Glycerol 3-phosphate => Coenzyme A + LPA(20:2(11Z,14Z)/0:0); catalyst: Glycerol-3-phosphate acyltransferase 1, mitochondrial (GPAM)
3. Adrenoyl-CoA + LPA(20:2(11Z,14Z)/0:0) => Coenzyme A + PA(20:2(11Z,14Z)/22:4(7Z,10Z,13Z,16Z)); catalyst: 1-acyl-sn-glycerol-3-phosphate acyltransferase alpha (AGPAT1)
4. Water + PA(20:2(11Z,14Z)/22:4(7Z,10Z,13Z,16Z)) => DG(20:2(11Z,14Z)/22:4(7Z,10Z,13Z,16Z)/0:0) + Phosphate; catalyst: Phosphatidate phosphatase LPIN1 (LPIN1)
5. Docosahexaenoyl-CoA + DG(20:2(11Z,14Z)/22:4(7Z,10Z,13Z,16Z)/0:0) => TG(20:2(11Z,14Z)/22:4(7Z,10Z,13Z,16Z)/22:6(4Z,7Z,10Z,13Z,16Z,19Z)) + Coenzyme A; catalyst: Diacylglycerol O-acyltransferase 1 (DGAT1)

## Linked pathways
Glycolysis via Dihydroxyacetone phosphate

## Proteins
Glycerol-3-phosphate acyltransferase 1, mitochondrial (GPAM, Q9HCL2); Glycerol-3-phosphate dehydrogenase [NAD(+)], cytoplasmic (GPD1, P21695); 1-acyl-sn-glycerol-3-phosphate acyltransferase alpha (AGPAT1, Q99943); Diacylglycerol O-acyltransferase 1 (DGAT1, O75907); Phosphatidate phosphatase LPIN1 (LPIN1, Q14693)

## Metabolites
Adrenoyl-CoA; Coenzyme A; DG(20:2(11Z,14Z)/22:4(7Z,10Z,13Z,16Z)/0:0); Dihydroxyacetone phosphate; Docosahexaenoyl-CoA; Eicosadienoyl-CoA; Glycerol 3-phosphate; Hydrogen Ion; LPA(20:2(11Z,14Z)/0:0); NAD; NADH; PA(20:2(11Z,14Z)/22:4(7Z,10Z,13Z,16Z)); Phosphate; TG(20:2(11Z,14Z)/22:4(7Z,10Z,13Z,16Z)/22:6(4Z,7Z,10Z,13Z,16Z,19Z)); Water

## References
PMID 18238778, PMID 21873652, PMID 16214399, PMID 8944226, PMID 24549054, PMID 7772607, PMID 14702039, PMID 17974005